Synthesis and degradation of ketone bodies in Acidobacterium capsulatum (strain ATCC 51196 / DSM 11244 / JCM 7670)
Subsystem of Path2Models BMID000000141393, a genome-scale metabolic model of Acidobacterium capsulatum (strain ATCC 51196 / DSM 11244 / JCM 7670). It holds 3 reactions and 4 genes.
The model assigns no subsystems; reactions are grouped by the KEGG pathway of their KEGG reaction, so a group may be only a fragment of its pathway. Arrows are two-way because the pipeline did not curate directions.

1. succinyl-CoA:acetoacetate CoA-transferase (MNXR3946_i), EC 2.8.3.5
   acetoacetate + succinyl-CoA(5-) <-> acetoacetyl-CoA(4-) + succinate(2-)  (intracellular)
   Genes: ACP_0927 or ACP_0929

2. Acetyl-CoA:acetyl-CoA C-acetyltransferase (MNXR341_i), EC 2.3.1.16, 2.3.1.9
   CoA + acetoacetyl-CoA(4-) <-> 2 acetyl-CoA(4-)  (intracellular)
   Genes: ACP_2309

3. (S)-3-hydroxy-3-methylglutaryl-CoA acetoacetate-lyase (acetyl-CoA-forming) (MNXR2984_i), EC 4.1.3.4
   acetoacetate + acetyl-CoA(4-) <-> (3S)-3-hydroxy-3-methylglutaryl-CoA(5-)  (intracellular)
   Genes: ACP_1662